Cardiolipin Biosynthesis CL(20:3(11Z,14Z,17Z)/22:5(4Z,7Z,10Z,13Z,16Z)/20:4(5Z,8Z,11Z,14Z)/16:1(9Z)) (SMP0253843)

Organism: Homo sapiens
Category: Metabolite Pathway / Metabolic

Description
Cardiolipin (CL) is an important component of the inner mitochondrial membrane where it constitutes about 20% of the total lipid composition. It is essential for the optimal function of numerous enzymes that are involved in mitochondrial energy metabolism (Wikipedia). Cardiolipin biosynthesis occurs mainly in the mitochondria, but there also exists an alternative synthesis route for CDP-diacylglycerol that takes place in the endoplasmic reticulum. This second route may supplement this pathway. All membrane-localized enzymes are coloured dark green in the image. First, dihydroxyacetone phosphate (or glycerone phosphate) from glycolysis is used by the cytosolic enzyme glycerol-3-phosphate dehydrogenase [NAD(+)] to synthesize sn-glycerol 3-phosphate. Second, the mitochondrial outer membrane enzyme glycerol-3-phosphate acyltransferase esterifies an acyl-group to the sn-1 position of sn-glycerol 3-phosphate to form 1-acyl-sn-glycerol 3-phosphate (lysophosphatidic acid or LPA). Third, the enzyme 1-acyl-sn-glycerol-3-phosphate acyltransferase converts LPA into phosphatidic acid (PA or 1,2-diacyl-sn-glycerol 3-phosphate) by esterifying an acyl-group to the sn-2 position of the glycerol backbone. PA is then transferred to the inner mitochondrial membrane to continue cardiolipin synthesis. Fourth, magnesium-dependent phosphatidate cytidylyltransferase catalyzes the conversion of PA into CDP-diacylglycerol. Fifth, CDP-diacylglycerol--glycerol-3-phosphate 3-phosphatidyltransferase synthesizes phosphatidylglycerophosphate (PGP). Sixth, phosphatidylglycerophosphatase and protein-tyrosine phosphatase dephosphorylates PGP to form phosphatidylglycerol (PG). Last, cardiolipin synthase catalyzes the synthesis of cardiolipin by transferring a phosphatidyl group from a second CDP-diacylglycerol to PG. It requires a divalent metal cation cofactor.

References
PMID 16678169, PMID 21173190, PMID 22409430, PMID 18238778, PMID 16460752, PMID 24549054, PMID 7772607, PMID 14702039, PMID 17974005